One subsystem of iECDH10B_1368 (pascalaldo/bigg_models_data), a genome-scale metabolic model of an organism or community that the file does not name: 246 reactions and 24 genes (part 1 of 2).

1. acyl-(acyl carrier protein):phosphate acyltransferase (C12:0)
   H+ + Phosphate + Dodecanoyl-ACP (n-C12:0ACP) => Dodecanoly-phosphate (n-C12:0) + acyl carrier protein  (cytosol)
   Genes: ECDH10B_1166 and ECDH10B_1162

2. acyl-phosphate:glycerol-3-phosphate acyltransferase (C12:0)
   Dodecanoly-phosphate (n-C12:0) + Glycerol 3-phosphate => H+ + 1-dodecanoyl-sn-glycerol 3-phosphate + Phosphate  (cytosol)
   Genes: ECDH10B_3234

3. 1-tetradecanoyl-sn-glycerol 3-phosphate O-acyltransferase (n-C12:0), EC 2.3.1.51
   1-dodecanoyl-sn-glycerol 3-phosphate + Dodecanoyl-ACP (n-C12:0ACP) => acyl carrier protein + 1,2-didodecanoyl-sn-glycerol 3-phosphate  (cytosol)
   Genes: ECDH10B_3192

4. CDP-diacylglycerol synthetase (n-C12:0), EC 2.7.7.41
   H+ + CTP + 1,2-didodecanoyl-sn-glycerol 3-phosphate => Diphosphate + CDP-1,2-didodecanoylglycerol  (cytosol)
   Genes: ECDH10B_0155

5. CDP-Diacylglycerol pyrophostatase (n-C12:0), EC 3.6.1.26
   H2O + CDP-1,2-didodecanoylglycerol => 2 H+ + CMP + 1,2-didodecanoyl-sn-glycerol 3-phosphate  (cytosol)
   Genes: ECDH10B_4107

6. Phosphatidate phosphatase (n-C12:0)
   H2O + 1,2-didodecanoyl-sn-glycerol 3-phosphate => 1,2-Diacyl-sn-glycerol (didodecanoyl, n-C12:0) + Phosphate  (cytosol)
   Genes: ECDH10B_1395

7. diacylglycerol kinase (n-C12:0)
   1,2-Diacyl-sn-glycerol (didodecanoyl, n-C12:0) + ATP => H+ + ADP + 1,2-didodecanoyl-sn-glycerol 3-phosphate  (cytosol)
   Genes: ECDH10B_4231

8. Phosphatidylglycerol synthase (n-C12:0), EC 2.7.8.5
   CDP-1,2-didodecanoylglycerol + Glycerol 3-phosphate => H+ + CMP + Phosphatidylglycerophosphate (didodecanoyl, n-C12:0)  (cytosol)
   Genes: ECDH10B_2053

9. phosphatidylglycerol phosphate phosphatase (n-C14:0), EC 3.1.3.27
   H2O + Phosphatidylglycerophosphate (didodecanoyl, n-C12:0) => Phosphatidylglycerol (didodecanoyl, n-C12:0) + Phosphate  (cytosol)
   Genes: ECDH10B_1395 or ECDH10B_0374

10. Lysophospholipase L2 (acyltransferase, 2-acyl-glycerophosphoethanolamine, n-C12:0)
   Phosphatidylglycerol (didodecanoyl, n-C12:0) + 2-Acyl-sn-glycero-3-phosphoethanolamine (n-C12:0) => sn-Glycero-3-phosphoethanolamine + acyl phosphatidylglycerol (n-C12:0)  (cytosol)
   Genes: ECDH10B_4016

11. Glycerophosphodiester phosphodiesterase (Glycerophosphoethanolamine), EC 3.1.4.2, 3.1.4.46
   H2O + sn-Glycero-3-phosphoethanolamine => Glycerol 3-phosphate + H+ + Ethanolamine  (cytosol)
   Genes: ECDH10B_3623

12. acyl-phosphate:glycerol-3-phosphate acyltransferase (C14:0)
   Glycerol 3-phosphate + Tetradecanoyl-phosphate (n-C14:0) => 1-tetradecanoyl-sn-glycerol 3-phosphate + H+ + Phosphate  (cytosol)
   Genes: ECDH10B_3234

13. 1-tetradecanoyl-sn-glycerol 3-phosphate O-acyltransferase (n-C14:0), EC 2.3.1.51
   1-tetradecanoyl-sn-glycerol 3-phosphate + Myristoyl-ACP (n-C14:0ACP) => acyl carrier protein + 1,2-ditetradecanoyl-sn-glycerol 3-phosphate  (cytosol)
   Genes: ECDH10B_3192

14. CDP-diacylglycerol synthetase (n-C14:0), EC 2.7.7.41
   H+ + 1,2-ditetradecanoyl-sn-glycerol 3-phosphate + CTP => Diphosphate + CDP-1,2-ditetradecanoylglycerol  (cytosol)
   Genes: ECDH10B_0155

15. CDP-Diacylglycerol pyrophostatase (n-C14:0), EC 3.6.1.26
   H2O + CDP-1,2-ditetradecanoylglycerol => 2 H+ + 1,2-ditetradecanoyl-sn-glycerol 3-phosphate + CMP  (cytosol)
   Genes: ECDH10B_4107

16. Phosphatidate phosphatase (n-C14:0)
   H2O + 1,2-ditetradecanoyl-sn-glycerol 3-phosphate => Phosphate + 1,2-Diacyl-sn-glycerol (ditetradecanoyl, n-C14:0)  (cytosol)
   Genes: ECDH10B_1395

17. diacylglycerol kinase (n-C14:0)
   1,2-Diacyl-sn-glycerol (ditetradecanoyl, n-C14:0) + ATP => H+ + ADP + 1,2-ditetradecanoyl-sn-glycerol 3-phosphate  (cytosol)
   Genes: ECDH10B_4231

18. Phosphatidylglycerol synthase (n-C14:0)
   Glycerol 3-phosphate + CDP-1,2-ditetradecanoylglycerol => H+ + CMP + Phosphatidylglycerophosphate (ditetradecanoyl, n-C14:0)  (cytosol)
   Genes: ECDH10B_2053

19. phosphatidylglycerol phosphate phosphatase (n-C14:0)
   H2O + Phosphatidylglycerophosphate (ditetradecanoyl, n-C14:0) => Phosphate + Phosphatidylglycerol (ditetradecanoyl, n-C14:0)  (cytosol)
   Genes: ECDH10B_1395 or ECDH10B_0374

20. Lysophospholipase L2 (acyltransferase, 2-acyl-glycerophosphoethanolamine, n-C14:0)
   2-Acyl-sn-glycero-3-phosphoethanolamine (n-C14:0) + Phosphatidylglycerol (ditetradecanoyl, n-C14:0) => sn-Glycero-3-phosphoethanolamine + acyl phosphatidylglycerol (n-C14:0)  (cytosol)
   Genes: ECDH10B_4016

21. Lysophospholipase L2 (acyltransferase, 2-acyl-glycerophosphoglycerol, n-C14:0)
   2-Acyl-sn-glycero-3-phosphoglycerol (n-C14:0) + Phosphatidylglycerol (ditetradecanoyl, n-C14:0) => Glycerophosphoglycerol + acyl phosphatidylglycerol (n-C14:0)  (cytosol)
   Genes: ECDH10B_4016

22. Glycerophosphodiester phosphodiesterase (Glycerophosphoglycerol), EC 3.1.4.46
   H2O + Glycerophosphoglycerol => H+ + Glycerol 3-phosphate + Glycerol  (cytosol)
   Genes: ECDH10B_3623

23. acyl-phosphate:glycerol-3-phosphate acyltransferase (C14:1)
   Glycerol 3-phosphate + Tetradecanoyl-phosphate (n-C14:1) => H+ + 1-tetradec-7-enoyl-sn-glycerol 3-phosphate + Phosphate  (cytosol)
   Genes: ECDH10B_3234

24. 1-tetradec-7-enoyl-sn-glycerol 3-phosphate O-acyltransferase (n-C14:1), EC 2.3.1.51
   cis-tetradec-7-enoyl-[acyl-carrier protein] (n-C14:1) + 1-tetradec-7-enoyl-sn-glycerol 3-phosphate => acyl carrier protein + 1,2-ditetradec-7-enoyl-sn-glycerol 3-phosphate  (cytosol)
   Genes: ECDH10B_3192

25. CDP-diacylglycerol synthetase (n-C14:1), EC 2.7.7.41
   H+ + 1,2-ditetradec-7-enoyl-sn-glycerol 3-phosphate + CTP => Diphosphate + CDP-1,2-ditetradec-7-enoylglycerol  (cytosol)
   Genes: ECDH10B_0155

26. CDP-Diacylglycerol pyrophostatase (n-C14:1), EC 3.6.1.26
   CDP-1,2-ditetradec-7-enoylglycerol + H2O => 2 H+ + 1,2-ditetradec-7-enoyl-sn-glycerol 3-phosphate + CMP  (cytosol)
   Genes: ECDH10B_4107

27. Phosphatidate phosphatase (n-C14:1)
   H2O + 1,2-ditetradec-7-enoyl-sn-glycerol 3-phosphate => Phosphate + 1,2-Diacyl-sn-glycerol (ditetradec-7-enoyl, n-C14:1)  (cytosol)
   Genes: ECDH10B_1395

28. diacylglycerol kinase (n-C14:1)
   ATP + 1,2-Diacyl-sn-glycerol (ditetradec-7-enoyl, n-C14:1) => H+ + 1,2-ditetradec-7-enoyl-sn-glycerol 3-phosphate + ADP  (cytosol)
   Genes: ECDH10B_4231

29. Phosphatidylglycerol synthase (n-C14:1)
   Glycerol 3-phosphate + CDP-1,2-ditetradec-7-enoylglycerol => H+ + Phosphatidylglycerophosphate (ditetradec-7-enoyl, n-C14:1) + CMP  (cytosol)
   Genes: ECDH10B_2053

30. phosphatidylglycerol phosphate phosphatase (n-C14:1)
   H2O + Phosphatidylglycerophosphate (ditetradec-7-enoyl, n-C14:1) => Phosphatidylglycerol (ditetradec-7-enoyl, n-C14:1) + Phosphate  (cytosol)
   Genes: ECDH10B_1395 or ECDH10B_0374

31. Lysophospholipase L2 (acyltransferase, 2-acyl-glycerophosphoethanolamine, n-C14:1)
   Phosphatidylglycerol (ditetradec-7-enoyl, n-C14:1) + 2-Acyl-sn-glycero-3-phosphoethanolamine (n-C14:1) => acyl phosphatidylglycerol (n-C14:1) + sn-Glycero-3-phosphoethanolamine  (cytosol)
   Genes: ECDH10B_4016

32. Lysophospholipase L2 (acyltransferase, 2-acyl-glycerophosphoglycerol, n-C14:1)
   2-Acyl-sn-glycero-3-phosphoglycerol (n-C14:1) + Phosphatidylglycerol (ditetradec-7-enoyl, n-C14:1) => acyl phosphatidylglycerol (n-C14:1) + Glycerophosphoglycerol  (cytosol)
   Genes: ECDH10B_4016

33. Phosphatidylserine syntase (n-C14:1)
   CDP-1,2-ditetradec-7-enoylglycerol + L-Serine => phosphatidylserine (ditetradec-7-enoyl, n-C14:1) + H+ + CMP  (cytosol)
   Genes: ECDH10B_2753

34. Phosphatidylserine decarboxylase (n-C14:1)
   phosphatidylserine (ditetradec-7-enoyl, n-C14:1) + H+ => phosphatidylethanolamine (ditetradec-7-enoyl, n-C14:1) + CO2  (cytosol)
   Genes: ECDH10B_4355

35. acyl-phosphate:glycerol-3-phosphate acyltransferase (C16:0)
   Glycerol 3-phosphate + Hexadecanoyl-phosphate (n-C16:0) => 1-hexadecanoyl-sn-glycerol 3-phosphate + H+ + Phosphate  (cytosol)
   Genes: ECDH10B_3234

36. 1-hexadecanoyl-sn-glycerol 3-phosphate O-acyltransferase (n-C16:0), EC 2.3.1.51
   1-hexadecanoyl-sn-glycerol 3-phosphate + Palmitoyl-ACP (n-C16:0ACP) => 1,2-dihexadecanoyl-sn-glycerol 3-phosphate + acyl carrier protein  (cytosol)
   Genes: ECDH10B_3192

37. CDP-diacylglycerol synthetase (n-C16:0), EC 2.7.7.41
   1,2-dihexadecanoyl-sn-glycerol 3-phosphate + H+ + CTP => Diphosphate + CDP-1,2-dihexadecanoylglycerol  (cytosol)
   Genes: ECDH10B_0155

38. CDP-Diacylglycerol pyrophostatase (n-C16:0), EC 3.6.1.26
   H2O + CDP-1,2-dihexadecanoylglycerol => 1,2-dihexadecanoyl-sn-glycerol 3-phosphate + 2 H+ + CMP  (cytosol)
   Genes: ECDH10B_4107

39. Phosphatidate phosphatase (n-C16:0), EC 3.1.3.4
   H2O + 1,2-dihexadecanoyl-sn-glycerol 3-phosphate => 1,2-Diacyl-sn-glycerol (dihexadecanoyl, n-C16:0) + Phosphate  (cytosol)
   Genes: ECDH10B_1395

40. diacylglycerol kinase (n-C16:0), EC 2.7.1.107
   1,2-Diacyl-sn-glycerol (dihexadecanoyl, n-C16:0) + ATP => 1,2-dihexadecanoyl-sn-glycerol 3-phosphate + H+ + ADP  (cytosol)
   Genes: ECDH10B_4231

41. Phosphatidylglycerol synthase (n-C16:0), EC 2.7.8.5
   Glycerol 3-phosphate + CDP-1,2-dihexadecanoylglycerol => H+ + Phosphatidylglycerophosphate (dihexadecanoyl, n-C16:0) + CMP  (cytosol)
   Genes: ECDH10B_2053

42. phosphatidylglycerol phosphate phosphatase (n-C16:0), EC 3.1.3.27
   H2O + Phosphatidylglycerophosphate (dihexadecanoyl, n-C16:0) => Phosphatidylglycerol (dihexadecanoyl, n-C16:0) + Phosphate  (cytosol)
   Genes: ECDH10B_0374 or ECDH10B_1395

43. Lysophospholipase L2 (acyltransferase, 2-acyl-glycerophosphoethanolamine, n-C16:0)
   Phosphatidylglycerol (dihexadecanoyl, n-C16:0) + 2-Acyl-sn-glycero-3-phosphoethanolamine (n-C16:0) => sn-Glycero-3-phosphoethanolamine + acyl phosphatidylglycerol (n-C16:0)  (cytosol)
   Genes: ECDH10B_4016

44. Lysophospholipase L2 (acyltransferase, 2-acyl-glycerophosphoglycerol, n-C16:0)
   Phosphatidylglycerol (dihexadecanoyl, n-C16:0) + 2-Acyl-sn-glycero-3-phosphoglycerol (n-C16:0) => acyl phosphatidylglycerol (n-C16:0) + Glycerophosphoglycerol  (cytosol)
   Genes: ECDH10B_4016

45. Phosphatidylserine syntase (n-C16:0), EC 2.7.8.8
   CDP-1,2-dihexadecanoylglycerol + L-Serine => H+ + CMP + phosphatidylserine (dihexadecanoyl, n-C16:0)  (cytosol)
   Genes: ECDH10B_2753

46. Phosphatidylserine decarboxylase (n-C16:0), EC 4.1.1.65
   H+ + phosphatidylserine (dihexadecanoyl, n-C16:0) => CO2 + phosphatidylethanolamine (dihexadecanoyl, n-C16:0)  (cytosol)
   Genes: ECDH10B_4355

47. acyl-phosphate:glycerol-3-phosphate acyltransferase (C16:1)
   Glycerol 3-phosphate + Hexadecanoyl-phosphate (n-C16:1) => H+ + Phosphate + 1-hexadec-9-enoyl-sn-glycerol 3-phosphate  (cytosol)
   Genes: ECDH10B_3234

48. 1-hexadec-7-enoyl-sn-glycerol 3-phosphate O-acyltransferase (n-C16:1), EC 2.3.1.51
   cis-hexadec-9-enoyl-[acyl-carrier protein] (n-C16:1) + 1-hexadec-9-enoyl-sn-glycerol 3-phosphate => 1,2-dihexadec-9-enoyl-sn-glycerol 3-phosphate + acyl carrier protein  (cytosol)
   Genes: ECDH10B_3192

49. CDP-diacylglycerol synthetase (n-C16:1), EC 2.7.7.41
   H+ + 1,2-dihexadec-9-enoyl-sn-glycerol 3-phosphate + CTP => Diphosphate + CDP-1,2-dihexadec-9-enoylglycerol  (cytosol)
   Genes: ECDH10B_0155

50. CDP-Diacylglycerol pyrophostatase (n-C16:1), EC 3.6.1.26
   H2O + CDP-1,2-dihexadec-9-enoylglycerol => 2 H+ + 1,2-dihexadec-9-enoyl-sn-glycerol 3-phosphate + CMP  (cytosol)
   Genes: ECDH10B_4107

51. Phosphatidate phosphatase (n-C16:1)
   H2O + 1,2-dihexadec-9-enoyl-sn-glycerol 3-phosphate => 1,2-Diacyl-sn-glycerol (dihexadec-9-enoyl, n-C16:1) + Phosphate  (cytosol)
   Genes: ECDH10B_1395

52. diacylglycerol kinase (n-C16:1)
   1,2-Diacyl-sn-glycerol (dihexadec-9-enoyl, n-C16:1) + ATP => H+ + ADP + 1,2-dihexadec-9-enoyl-sn-glycerol 3-phosphate  (cytosol)
   Genes: ECDH10B_4231

53. Phosphatidylglycerol synthase (n-C16:1), EC 2.7.8.5
   Glycerol 3-phosphate + CDP-1,2-dihexadec-9-enoylglycerol => H+ + CMP + Phosphatidylglycerophosphate (dihexadec-9-enoyl, n-C16:1)  (cytosol)
   Genes: ECDH10B_2053

54. phosphatidylglycerol phosphate phosphatase (n-C16:1), EC 3.1.3.27
   H2O + Phosphatidylglycerophosphate (dihexadec-9-enoyl, n-C16:1) => Phosphate + Phosphatidylglycerol (dihexadec-9-enoyl, n-C16:1)  (cytosol)
   Genes: ECDH10B_1395 or ECDH10B_0374

55. cyclopropane fatty acid synthase (Phosphatidylglycerol, n-C16:0), EC 2.1.1.79
   2 S-Adenosyl-L-methionine + Phosphatidylglycerol (dihexadec-9-enoyl, n-C16:1) => 2 H+ + cyclopropane phosphatidylglycerol (dihexadec-9,10-cyclo-anoyl, n-C16:0 cyclo) + 2 S-Adenosyl-L-homocysteine  (cytosol)
   Genes: ECDH10B_1795

56. Lysophospholipase L2 (acyltransferase, 2-acyl-glycerophosphoethanolamine, n-C16:1)
   2-Acyl-sn-glycero-3-phosphoethanolamine (n-C16:1) + Phosphatidylglycerol (dihexadec-9-enoyl, n-C16:1) => acyl phosphatidylglycerol (n-C16:1) + sn-Glycero-3-phosphoethanolamine  (cytosol)
   Genes: ECDH10B_4016

57. Lysophospholipase L2 (acyltransferase, 2-acyl-glycerophosphoglycerol, n-C16:1)
   2-Acyl-sn-glycero-3-phosphoglycerol (n-C16:1) + Phosphatidylglycerol (dihexadec-9-enoyl, n-C16:1) => acyl phosphatidylglycerol (n-C16:1) + Glycerophosphoglycerol  (cytosol)
   Genes: ECDH10B_4016

58. Phosphatidylserine syntase (n-C16:1), EC 2.7.8.8
   L-Serine + CDP-1,2-dihexadec-9-enoylglycerol => H+ + CMP + phosphatidylserine (dihexadec-9-enoyl, n-C16:1)  (cytosol)
   Genes: ECDH10B_2753

59. Phosphatidylserine decarboxylase (n-C16:1), EC 4.1.1.65
   H+ + phosphatidylserine (dihexadec-9-enoyl, n-C16:1) => CO2 + phosphatidylethanolamine (dihexadec-9enoyl, n-C16:1)  (cytosol)
   Genes: ECDH10B_4355

60. cyclopropane fatty acid synthase (Phosphatidylethanolamine, n-C16:0), EC 2.1.1.79
   phosphatidylethanolamine (dihexadec-9enoyl, n-C16:1) + 2 S-Adenosyl-L-methionine => cyclopropane phosphatidylethanolamine (dihexadec-9,10-cyclo-anoyl, n-C16:0 cyclo) + 2 H+ + 2 S-Adenosyl-L-homocysteine  (cytosol)
   Genes: ECDH10B_1795

61. acyl-phosphate:glycerol-3-phosphate acyltransferase (C18:0)
   Glycerol 3-phosphate + Octadecanoyl-phosphate (n-C18:0) => 1-octadecanoyl-sn-glycerol 3-phosphate + H+ + Phosphate  (cytosol)
   Genes: ECDH10B_3234

62. 1-octadecanoyl-sn-glycerol 3-phosphate O-acyltransferase (n-C18:0), EC 2.3.1.51
   1-octadecanoyl-sn-glycerol 3-phosphate + Octadecanoyl-ACP (n-C18:0ACP) => acyl carrier protein + 1,2-dioctadecanoyl-sn-glycerol 3-phosphate  (cytosol)
   Genes: ECDH10B_3192

63. CDP-diacylglycerol synthetase (n-C18:0), EC 2.7.7.41
   H+ + CTP + 1,2-dioctadecanoyl-sn-glycerol 3-phosphate => Diphosphate + CDP-1,2-dioctadecanoylglycerol  (cytosol)
   Genes: ECDH10B_0155

64. CDP-Diacylglycerol pyrophostatase (n-C18:0), EC 3.6.1.26
   H2O + CDP-1,2-dioctadecanoylglycerol => 2 H+ + CMP + 1,2-dioctadecanoyl-sn-glycerol 3-phosphate  (cytosol)
   Genes: ECDH10B_4107

65. Phosphatidate phosphatase (n-C18:0)
   H2O + 1,2-dioctadecanoyl-sn-glycerol 3-phosphate => 1,2-Diacyl-sn-glycerol (dioctadecanoyl, n-C18:0) + Phosphate  (cytosol)
   Genes: ECDH10B_1395

66. diacylglycerol kinase (n-C18:0)
   1,2-Diacyl-sn-glycerol (dioctadecanoyl, n-C18:0) + ATP => H+ + ADP + 1,2-dioctadecanoyl-sn-glycerol 3-phosphate  (cytosol)
   Genes: ECDH10B_4231

67. Phosphatidylglycerol synthase (n-C18:0), EC 2.7.8.5
   Glycerol 3-phosphate + CDP-1,2-dioctadecanoylglycerol => H+ + CMP + Phosphatidylglycerophosphate (dioctadecanoyl, n-C18:0)  (cytosol)
   Genes: ECDH10B_2053

68. phosphatidylglycerol phosphate phosphatase (n-C18:0), EC 3.1.3.27
   H2O + Phosphatidylglycerophosphate (dioctadecanoyl, n-C18:0) => Phosphatidylglycerol (dioctadecanoyl, n-C18:0) + Phosphate  (cytosol)
   Genes: ECDH10B_0374 or ECDH10B_1395

69. Lysophospholipase L2 (acyltransferase, 2-acyl-glycerophosphoethanolamine, n-C18:0)
   2-Acyl-sn-glycero-3-phosphoethanolamine (n-C18:0) + Phosphatidylglycerol (dioctadecanoyl, n-C18:0) => sn-Glycero-3-phosphoethanolamine + acyl phosphatidylglycerol (n-C18:0)  (cytosol)
   Genes: ECDH10B_4016

70. Lysophospholipase L2 (acyltransferase, 2-acyl-glycerophosphoglycerol, n-C18:0)
   2-Acyl-sn-glycero-3-phosphoglycerol (n-C18:0) + Phosphatidylglycerol (dioctadecanoyl, n-C18:0) => acyl phosphatidylglycerol (n-C18:0) + Glycerophosphoglycerol  (cytosol)
   Genes: ECDH10B_4016

71. Phosphatidylserine syntase (n-C18:0), EC 2.7.8.8
   L-Serine + CDP-1,2-dioctadecanoylglycerol => phosphatidylserine (dioctadecanoyl, n-C18:0) + H+ + CMP  (cytosol)
   Genes: ECDH10B_2753

72. Phosphatidylserine decarboxylase (n-C18:0), EC 4.1.1.65
   phosphatidylserine (dioctadecanoyl, n-C18:0) + H+ => phosphatidylethanolamine (dioctadecanoyl, n-C18:0) + CO2  (cytosol)
   Genes: ECDH10B_4355

73. acyl-phosphate:glycerol-3-phosphate acyltransferase (C18:1)
   Glycerol 3-phosphate + Octadecanoyl-phosphate (n-C18:1) => H+ + Phosphate + 1-octadec-11-enoyl-sn-glycerol 3-phosphate  (cytosol)
   Genes: ECDH10B_3234

74. 1-octadec-7-enoyl-sn-glycerol 3-phosphate O-acyltransferase (n-C18:1), EC 2.3.1.51
   cis-octadec-11-enoyl-[acyl-carrier protein] (n-C18:1) + 1-octadec-11-enoyl-sn-glycerol 3-phosphate => acyl carrier protein + 1,2-dioctadec-11-enoyl-sn-glycerol 3-phosphate  (cytosol)
   Genes: ECDH10B_3192

75. CDP-diacylglycerol synthetase (n-C18:1), EC 2.7.7.41
   CTP + H+ + 1,2-dioctadec-11-enoyl-sn-glycerol 3-phosphate => Diphosphate + CDP-1,2-dioctadec-11-enoylglycerol  (cytosol)
   Genes: ECDH10B_0155

76. CDP-Diacylglycerol pyrophostatase (n-C18:1), EC 3.6.1.26
   H2O + CDP-1,2-dioctadec-11-enoylglycerol => 2 H+ + CMP + 1,2-dioctadec-11-enoyl-sn-glycerol 3-phosphate  (cytosol)
   Genes: ECDH10B_4107

77. Phosphatidate phosphatase (n-C18:1)
   H2O + 1,2-dioctadec-11-enoyl-sn-glycerol 3-phosphate => 1,2-Diacyl-sn-glycerol (dioctadec-11-enoyl, n-C18:1) + Phosphate  (cytosol)
   Genes: ECDH10B_1395

78. diacylglycerol kinase (n-C18:1)
   1,2-Diacyl-sn-glycerol (dioctadec-11-enoyl, n-C18:1) + ATP => H+ + ADP + 1,2-dioctadec-11-enoyl-sn-glycerol 3-phosphate  (cytosol)
   Genes: ECDH10B_4231

79. Phosphatidylglycerol synthase (n-C18:1), EC 2.7.8.5
   Glycerol 3-phosphate + CDP-1,2-dioctadec-11-enoylglycerol => Phosphatidylglycerophosphate (dioctadec-11-enoyl, n-C18:1) + H+ + CMP  (cytosol)
   Genes: ECDH10B_2053

80. phosphatidylglycerol phosphate phosphatase (n-C18:1), EC 3.1.3.27
   H2O + Phosphatidylglycerophosphate (dioctadec-11-enoyl, n-C18:1) => Phosphatidylglycerol (dioctadec-11-enoyl, n-C18:1) + Phosphate  (cytosol)
   Genes: ECDH10B_1395 or ECDH10B_0374

81. cyclopropane fatty acid synthase (Phosphatidylglycerol, n-C18:0), EC 2.1.1.79
   2 S-Adenosyl-L-methionine + Phosphatidylglycerol (dioctadec-11-enoyl, n-C18:1) => 2 H+ + 2 S-Adenosyl-L-homocysteine + cyclopropane phosphatidylglycerol (dioctadec-11,12-cyclo-anoyl, n-C18:0 cyclo)  (cytosol)
   Genes: ECDH10B_1795

82. Lysophospholipase L2 (acyltransferase, 2-acyl-glycerophosphoethanolamine, n-C18:1)
   Phosphatidylglycerol (dioctadec-11-enoyl, n-C18:1) + 2-Acyl-sn-glycero-3-phosphoethanolamine (n-C18:1) => sn-Glycero-3-phosphoethanolamine + acyl phosphatidylglycerol (n-C18:1)  (cytosol)
   Genes: ECDH10B_4016

83. Lysophospholipase L2 (acyltransferase, 2-acyl-glycerophosphoglycerol, n-C18:1)
   Phosphatidylglycerol (dioctadec-11-enoyl, n-C18:1) + 2-Acyl-sn-glycero-3-phosphoglycerol (n-C18:1) => Glycerophosphoglycerol + acyl phosphatidylglycerol (n-C18:1)  (cytosol)
   Genes: ECDH10B_4016

84. Phosphatidylserine syntase (n-C18:1), EC 2.7.8.8
   CDP-1,2-dioctadec-11-enoylglycerol + L-Serine => H+ + phosphatidylserine (dioctadec-11-enoyl, n-C18:1) + CMP  (cytosol)
   Genes: ECDH10B_2753

85. Phosphatidylserine decarboxylase (n-C18:1), EC 4.1.1.65
   phosphatidylserine (dioctadec-11-enoyl, n-C18:1) + H+ => CO2 + phosphatidylethanolamine (dioctadec-11-enoyl, n-C18:1)  (cytosol)
   Genes: ECDH10B_4355

86. cyclopropane fatty acid synthase (Phosphatidylethanolamine, n-C18:0), EC 2.1.1.79
   2 S-Adenosyl-L-methionine + phosphatidylethanolamine (dioctadec-11-enoyl, n-C18:1) => 2 H+ + cyclopropane phosphatidylethanolamine (dioctadec-11,12-cyclo-anoyl, n-C18:0 cyclo) + 2 S-Adenosyl-L-homocysteine  (cytosol)
   Genes: ECDH10B_1795

87. glycerol-3-phosphate acyltransferase (C12:0), EC 2.3.1.15
   Glycerol 3-phosphate + Dodecanoyl-ACP (n-C12:0ACP) => acyl carrier protein + 1-dodecanoyl-sn-glycerol 3-phosphate  (cytosol)
   Genes: ECDH10B_1166 and ECDH10B_4230

88. glycerol-3-phosphate acyltransferase (C14:0), EC 2.3.1.15
   Myristoyl-ACP (n-C14:0ACP) + Glycerol 3-phosphate => 1-tetradecanoyl-sn-glycerol 3-phosphate + acyl carrier protein  (cytosol)
   Genes: ECDH10B_1166 and ECDH10B_4230

89. glycerol-3-phosphate acyltransferase (C14:1), EC 2.3.1.15
   Glycerol 3-phosphate + cis-tetradec-7-enoyl-[acyl-carrier protein] (n-C14:1) => 1-tetradec-7-enoyl-sn-glycerol 3-phosphate + acyl carrier protein  (cytosol)
   Genes: ECDH10B_1166 and ECDH10B_4230

90. glycerol-3-phosphate acyltransferase (C16:0), EC 2.3.1.15
   Glycerol 3-phosphate + Palmitoyl-ACP (n-C16:0ACP) => 1-hexadecanoyl-sn-glycerol 3-phosphate + acyl carrier protein  (cytosol)
   Genes: ECDH10B_1166 and ECDH10B_4230

91. glycerol-3-phosphate acyltransferase (C16:1), EC 2.3.1.15
   Glycerol 3-phosphate + cis-hexadec-9-enoyl-[acyl-carrier protein] (n-C16:1) => acyl carrier protein + 1-hexadec-9-enoyl-sn-glycerol 3-phosphate  (cytosol)
   Genes: ECDH10B_1166 and ECDH10B_4230

92. glycerol-3-phosphate acyltransferase (C18:0), EC 2.3.1.15
   Octadecanoyl-ACP (n-C18:0ACP) + Glycerol 3-phosphate => 1-octadecanoyl-sn-glycerol 3-phosphate + acyl carrier protein  (cytosol)
   Genes: ECDH10B_1166 and ECDH10B_4230

93. glycerol-3-phosphate acyltransferase (C18:1), EC 2.3.1.15
   Glycerol 3-phosphate + cis-octadec-11-enoyl-[acyl-carrier protein] (n-C18:1) => acyl carrier protein + 1-octadec-11-enoyl-sn-glycerol 3-phosphate  (cytosol)
   Genes: ECDH10B_1166 and ECDH10B_4230

94. Phosphatidylserine syntase (n-C14:0)
   L-Serine + CDP-1,2-ditetradecanoylglycerol => phosphatidylserine (ditetradecanoyl, n-C14:0) + H+ + CMP  (cytosol)
   Genes: ECDH10B_2753

95. Phosphatidylserine decarboxylase (n-C14:0)
   phosphatidylserine (ditetradecanoyl, n-C14:0) + H+ => CO2 + phosphatidylethanolamine (ditetradecanoyl, n-C14:0)  (cytosol)
   Genes: ECDH10B_4355

96. Lysophospholipase L2 (acyltransferase, 2-acyl-glycerophosphoglycerol, n-C12:0)
   Phosphatidylglycerol (didodecanoyl, n-C12:0) + 2-Acyl-sn-glycero-3-phosphoglycerol (n-C12:0) => acyl phosphatidylglycerol (n-C12:0) + Glycerophosphoglycerol  (cytosol)
   Genes: ECDH10B_4016

97. Phosphatidylserine syntase (n-C12:0), EC 2.7.8.8
   CDP-1,2-didodecanoylglycerol + L-Serine => H+ + CMP + phosphatidylserine (didodecanoyl, n-C12:0)  (cytosol)
   Genes: ECDH10B_2753

98. Phosphatidylserine decarboxylase (n-C12:0), EC 4.1.1.65
   phosphatidylserine (didodecanoyl, n-C12:0) + H+ => phosphatidylethanolamine (didodecanoyl, n-C12:0) + CO2  (cytosol)
   Genes: ECDH10B_4355

99. acylphosphatase (C12:0)
   Dodecanoly-phosphate (n-C12:0) + H2O => 2 H+ + Dodecanoate (n-C12:0) + Phosphate  (cytosol)
   Genes: ECDH10B_1038

100. 2-acyl-glycerophospho-ethanolamine acyltransferase (n-C12:0)
   2-Acyl-sn-glycero-3-phosphoethanolamine (n-C12:0) + Dodecanoate (n-C12:0) + ATP => Diphosphate + AMP + phosphatidylethanolamine (didodecanoyl, n-C12:0)  (cytosol)
   Genes: ECDH10B_3006

101. 2-acyl-glycerophospho-glycerol acyltransferase (n-C12:0)
   Dodecanoate (n-C12:0) + ATP + 2-Acyl-sn-glycero-3-phosphoglycerol (n-C12:0) => Diphosphate + AMP + Phosphatidylglycerol (didodecanoyl, n-C12:0)  (cytosol)
   Genes: ECDH10B_3006

102. acyl-(acyl carrier protein):phosphate acyltransferase (C14:0)
   Myristoyl-ACP (n-C14:0ACP) + H+ + Phosphate => acyl carrier protein + Tetradecanoyl-phosphate (n-C14:0)  (cytosol)
   Genes: ECDH10B_1166 and ECDH10B_1162

103. acylphosphatase (C14:0)
   H2O + Tetradecanoyl-phosphate (n-C14:0) => tetradecanoate (n-C14:0) + 2 H+ + Phosphate  (cytosol)
   Genes: ECDH10B_1038

104. 2-acyl-glycerophospho-ethanolamine acyltransferase (n-C14:0)
   2-Acyl-sn-glycero-3-phosphoethanolamine (n-C14:0) + tetradecanoate (n-C14:0) + ATP => Diphosphate + AMP + phosphatidylethanolamine (ditetradecanoyl, n-C14:0)  (cytosol)
   Genes: ECDH10B_3006

105. 2-acyl-glycerophospho-glycerol acyltransferase (n-C14:0)
   2-Acyl-sn-glycero-3-phosphoglycerol (n-C14:0) + ATP + tetradecanoate (n-C14:0) => Diphosphate + AMP + Phosphatidylglycerol (ditetradecanoyl, n-C14:0)  (cytosol)
   Genes: ECDH10B_3006

106. acyl-(acyl carrier protein):phosphate acyltransferase (C14:1)
   cis-tetradec-7-enoyl-[acyl-carrier protein] (n-C14:1) + H+ + Phosphate => Tetradecanoyl-phosphate (n-C14:1) + acyl carrier protein  (cytosol)
   Genes: ECDH10B_1166 and ECDH10B_1162

107. acylphosphatase (C14:1)
   H2O + Tetradecanoyl-phosphate (n-C14:1) => tetradecenoate (n-C14:1) + 2 H+ + Phosphate  (cytosol)
   Genes: ECDH10B_1038

108. 2-acyl-glycerophospho-ethanolamine acyltransferase (n-C14:1)
   tetradecenoate (n-C14:1) + 2-Acyl-sn-glycero-3-phosphoethanolamine (n-C14:1) + ATP => Diphosphate + AMP + phosphatidylethanolamine (ditetradec-7-enoyl, n-C14:1)  (cytosol)
   Genes: ECDH10B_3006

109. 2-acyl-glycerophospho-glycerol acyltransferase (n-C14:1)
   tetradecenoate (n-C14:1) + 2-Acyl-sn-glycero-3-phosphoglycerol (n-C14:1) + ATP => Diphosphate + AMP + Phosphatidylglycerol (ditetradec-7-enoyl, n-C14:1)  (cytosol)
   Genes: ECDH10B_3006

110. acyl-(acyl carrier protein):phosphate acyltransferase (C16:0)
   H+ + Palmitoyl-ACP (n-C16:0ACP) + Phosphate => Hexadecanoyl-phosphate (n-C16:0) + acyl carrier protein  (cytosol)
   Genes: ECDH10B_1166 and ECDH10B_1162

111. acylphosphatase (C16:0)
   H2O + Hexadecanoyl-phosphate (n-C16:0) => Hexadecanoate (n-C16:0) + 2 H+ + Phosphate  (cytosol)
   Genes: ECDH10B_1038

112. 2-acyl-glycerophospho-ethanolamine acyltransferase (n-C16:0), EC 2.3.1.40
   Hexadecanoate (n-C16:0) + 2-Acyl-sn-glycero-3-phosphoethanolamine (n-C16:0) + ATP => Diphosphate + AMP + phosphatidylethanolamine (dihexadecanoyl, n-C16:0)  (cytosol)
   Genes: ECDH10B_3006

113. 2-acyl-glycerophospho-glycerol acyltransferase (n-C16:0)
   Hexadecanoate (n-C16:0) + ATP + 2-Acyl-sn-glycero-3-phosphoglycerol (n-C16:0) => Phosphatidylglycerol (dihexadecanoyl, n-C16:0) + Diphosphate + AMP  (cytosol)
   Genes: ECDH10B_3006

114. acyl-(acyl carrier protein):phosphate acyltransferase (C16:1)
   H+ + cis-hexadec-9-enoyl-[acyl-carrier protein] (n-C16:1) + Phosphate => acyl carrier protein + Hexadecanoyl-phosphate (n-C16:1)  (cytosol)
   Genes: ECDH10B_1166 and ECDH10B_1162

115. acylphosphatase (C16:1)
   H2O + Hexadecanoyl-phosphate (n-C16:1) => 2 H+ + Phosphate + Hexadecenoate (n-C16:1)  (cytosol)
   Genes: ECDH10B_1038

116. 2-acyl-glycerophospho-ethanolamine acyltransferase (n-C16:1)
   2-Acyl-sn-glycero-3-phosphoethanolamine (n-C16:1) + Hexadecenoate (n-C16:1) + ATP => Diphosphate + AMP + phosphatidylethanolamine (dihexadec-9enoyl, n-C16:1)  (cytosol)
   Genes: ECDH10B_3006

117. 2-acyl-glycerophospho-glycerol acyltransferase (n-C16:1)
   2-Acyl-sn-glycero-3-phosphoglycerol (n-C16:1) + Hexadecenoate (n-C16:1) + ATP => Diphosphate + AMP + Phosphatidylglycerol (dihexadec-9-enoyl, n-C16:1)  (cytosol)
   Genes: ECDH10B_3006

118. acyl-(acyl carrier protein):phosphate acyltransferase (C18:0)
   H+ + Phosphate + Octadecanoyl-ACP (n-C18:0ACP) => Octadecanoyl-phosphate (n-C18:0) + acyl carrier protein  (cytosol)
   Genes: ECDH10B_1166 and ECDH10B_1162

119. acylphosphatase (C18:0)
   H2O + Octadecanoyl-phosphate (n-C18:0) => octadecanoate (n-C18:0) + 2 H+ + Phosphate  (cytosol)
   Genes: ECDH10B_1038

120. 2-acyl-glycerophospho-ethanolamine acyltransferase (n-C18:0), EC 2.3.1.40
   octadecanoate (n-C18:0) + 2-Acyl-sn-glycero-3-phosphoethanolamine (n-C18:0) + ATP => Diphosphate + AMP + phosphatidylethanolamine (dioctadecanoyl, n-C18:0)  (cytosol)
   Genes: ECDH10B_3006

121. 2-acyl-glycerophospho-glycerol acyltransferase (n-C18:0)
   2-Acyl-sn-glycero-3-phosphoglycerol (n-C18:0) + octadecanoate (n-C18:0) + ATP => Diphosphate + AMP + Phosphatidylglycerol (dioctadecanoyl, n-C18:0)  (cytosol)
   Genes: ECDH10B_3006

122. acyl-(acyl carrier protein):phosphate acyltransferase (C18:1)
   H+ + Phosphate + cis-octadec-11-enoyl-[acyl-carrier protein] (n-C18:1) => acyl carrier protein + Octadecanoyl-phosphate (n-C18:1)  (cytosol)
   Genes: ECDH10B_1166 and ECDH10B_1162

123. acylphosphatase (C18:1)
   H2O + Octadecanoyl-phosphate (n-C18:1) => 2 H+ + octadecenoate (n-C18:1) + Phosphate  (cytosol)
   Genes: ECDH10B_1038

Subsystem: Glycerophospholipid Metabolism